One subsystem of AGORA2 Acinetobacter lwoffii NIPH 715, a genome-scale metabolic model of Acinetobacter lwoffii NIPH 715, version 2.01: 4 reactions and 10 genes.

- 2-Dehydro-3-deoxy-D-galactonate 6-phosphate ⇌ Glyceraldehyde 3-phosphate + Pyruvate in the cytosol. 2-dehydro-3-deoxy-6-phosphogalactonate aldolase (EC 4.1.2.21), encoded by WP_004731426.1 or F980_RS09085. MetaNetX MNXR55208.
- D-Glucose 1-phosphate + H+ + UTP ⇌ Diphosphate + UDPglucose in the cytosol. UTP-Glucose-1-Phosphate Uridylyltransferase (EC 2.7.7.9), encoded by F980_RS00430 or WP_004728844.1. MetaNetX MNXR69105.
- UDPglucose ⇌ UDP-D-galactose(2-) in the cytosol. UDPglucose 4-Epimerase (EC 5.1.3.2), encoded by F980_RS00450 or F980_RS07155 or PYW33_RS07870 [WP_004280212.1] or F980_RS00415 or F980_RS03305. KEGG R00291; MetaNetX MNXR105057.
- 1,4-Lactone + H2O ⇌ 4-Hydroxyacid + H+ in the cytosol. 1,4-Lactone hydroxyacylhydrolase, encoded by pth [WP_004645783.1].

Subsystem: Galactose metabolism